# Biosynthesis of cofactors - Sinomonas puerhi
KEGG pathway spue01240
Organism: Sinomonas puerhi (Prokaryotes > Bacteria > Actinomycetota > Sinomonas)
Projected from a reference pathway through KEGG orthologs, so not all of it need apply to this organism.
Class: Pathway map

Siroheme biosynthesis, glutamyl-tRNA => siroheme (module M00846, complete in this genome):
(1) L-Glutamyl-tRNA(Glu) => (S)-4-Amino-5-oxopentanoate. L-Glutamyl-tRNA(Glu) + NADPH + H+ <=> (S)-4-Amino-5-oxopentanoate + tRNA(Glu) + NADP+ (R04109, EC 1.2.1.70). Catalysed by glutamyl-tRNA reductase: AB5L97_12565.
(2) (S)-4-Amino-5-oxopentanoate => 5-Aminolevulinate. 5-Aminolevulinate <=> (S)-4-Amino-5-oxopentanoate (R02272, EC 5.4.3.8). Catalysed by glutamate-1-semialdehyde 2,1-aminomutase: hemL (AB5L97_12520).
(3) 5-Aminolevulinate => Porphobilinogen. 2 5-Aminolevulinate <=> Porphobilinogen + 2 H2O (R00036, EC 4.2.1.24). Catalysed by porphobilinogen synthase: hemB (AB5L97_12530).
(4) Porphobilinogen => Hydroxymethylbilane. 4 Porphobilinogen + H2O <=> Hydroxymethylbilane + 4 Ammonia (R00084, EC 2.5.1.61). Catalysed by hydroxymethylbilane synthase: hemC (AB5L97_12540).
(5) Hydroxymethylbilane => Uroporphyrinogen III. Hydroxymethylbilane <=> Uroporphyrinogen III + H2O (R03165, EC 4.2.1.75). Catalysed by uroporphyrinogen-III synthase: AB5L97_06670; uroporphyrinogen III methyltransferase / synthase: AB5L97_12535.
(6) Uroporphyrinogen III => Precorrin 2. 2 S-Adenosyl-L-methionine + Uroporphyrinogen III <=> 2 S-Adenosyl-L-homocysteine + Precorrin 2 (R03194, EC 2.1.1.107). Catalysed by uroporphyrin-III C-methyltransferase / precorrin-2 dehydrogenase / sirohydrochlorin ferrochelatase: cobA (AB5L97_14570); uroporphyrin-III C-methyltransferase: cobA (AB5L97_06675); uroporphyrinogen III methyltransferase / synthase: AB5L97_12535.
(7) Precorrin 2 => Sirohydrochlorin. Precorrin 2 + NAD+ <=> Sirohydrochlorin + NADH + H+ (R03947, EC 1.3.1.76). Catalysed by uroporphyrin-III C-methyltransferase / precorrin-2 dehydrogenase / sirohydrochlorin ferrochelatase: cobA.
(8) Sirohydrochlorin => Siroheme. Siroheme + 2 H+ <=> Fe2+ + Sirohydrochlorin (R02864, EC 4.99.1.4). Catalysed by uroporphyrin-III C-methyltransferase / precorrin-2 dehydrogenase / sirohydrochlorin ferrochelatase: cobA.

Tetrahydrofolate biosynthesis, GTP => THF (module M00126, complete in this genome):
(1) GTP => Formamidopyrimidine nucleoside triphosphate. GTP + H2O <=> Formamidopyrimidine nucleoside triphosphate (R00428, EC 3.5.4.16). Catalysed by GTP cyclohydrolase IA: folE (AB5L97_01220).
(2) Formamidopyrimidine nucleoside triphosphate => 2,5-Diaminopyrimidine nucleoside triphosphate. Formamidopyrimidine nucleoside triphosphate + H2O <=> 2,5-Diaminopyrimidine nucleoside triphosphate + Formate (R05046, EC 3.5.4.16). Catalysed by GTP cyclohydrolase IA: folE.
(3) 2,5-Diaminopyrimidine nucleoside triphosphate <=> 2,5-Diamino-6-(5'-triphosphoryl-3',4'-trihydroxy-2'-oxopentyl)-amino-4-oxopyrimidine (R05048, EC 3.5.4.16). Catalysed by GTP cyclohydrolase IA: folE.
(4) 2,5-Diamino-6-(5'-triphosphoryl-3',4'-trihydroxy-2'-oxopentyl)-amino-4-oxopyrimidine => 7,8-Dihydroneopterin 3'-triphosphate. 7,8-Dihydroneopterin 3'-triphosphate + H2O <=> 2,5-Diamino-6-(5'-triphosphoryl-3',4'-trihydroxy-2'-oxopentyl)-amino-4-oxopyrimidine (R04639, EC 3.5.4.16). Catalysed by GTP cyclohydrolase IA: folE.
(5) 7,8-Dihydroneopterin 3'-triphosphate => Dihydroneopterin phosphate. Reaction R04638. No gene is listed for this step.
(6) Dihydroneopterin phosphate => 7,8-Dihydroneopterin. Reaction R04621. No gene is listed for this step.
Alternative to steps 5-6: 7,8-Dihydroneopterin 3'-triphosphate => 7,8-Dihydroneopterin. 7,8-Dihydroneopterin 3'-triphosphate + 3 H2O <=> 7,8-Dihydroneopterin + 3 Orthophosphate (R04620, EC 3.1.3.1). Catalysed by alkaline phosphatase: AB5L97_19115.
(7) 7,8-Dihydroneopterin => 6-(Hydroxymethyl)-7,8-dihydropterin. 7,8-Dihydroneopterin <=> Glycolaldehyde + 6-(Hydroxymethyl)-7,8-dihydropterin (R03504, EC 4.1.2.25). Catalysed by 7,8-dihydroneopterin aldolase/epimerase/oxygenase: folB (AB5L97_01230).
(8) 6-(Hydroxymethyl)-7,8-dihydropterin => 6-Hydroxymethyl-7,8-dihydropterin diphosphate. ATP + 6-(Hydroxymethyl)-7,8-dihydropterin <=> AMP + 6-Hydroxymethyl-7,8-dihydropterin diphosphate (R03503, EC 2.7.6.3). Catalysed by 2-amino-4-hydroxy-6-hydroxymethyldihydropteridine diphosphokinase: folK (AB5L97_01235).
(9) From the product of step 7: 6-(Hydroxymethyl)-7,8-dihydropterin => Dihydropteroate. 6-(Hydroxymethyl)-7,8-dihydropterin + 4-Aminobenzoate <=> Dihydropteroate + H2O (R03066, EC 2.5.1.15). Catalysed by dihydropteroate synthase: folP (AB5L97_01225).
(10) From the product of step 8: 6-Hydroxymethyl-7,8-dihydropterin diphosphate => Dihydropteroate. 6-Hydroxymethyl-7,8-dihydropterin diphosphate + 4-Aminobenzoate <=> Diphosphate + Dihydropteroate (R03067, EC 2.5.1.15). Catalysed by dihydropteroate synthase: folP.
(11) Dihydropteroate => Dihydrofolate. ATP + Dihydropteroate + L-Glutamate <=> ADP + Orthophosphate + Dihydrofolate (R02237, EC 6.3.2.12, 6.3.2.17). Catalysed by dihydrofolate synthase / folylpolyglutamate synthase: AB5L97_10590.
(12) Dihydrofolate <=> Tetrahydrofolate. Tetrahydrofolate + NAD+ <=> Dihydrofolate + NADH + H+ (R00936, EC 1.5.1.3). Catalysed by dihydrofolate reductase: AB5L97_14100. Alternatively: Tetrahydrofolate + NADP+ <=> Dihydrofolate + NADPH + H+ (R00939, EC 1.5.1.3). Catalysed by dihydrofolate reductase: AB5L97_14100.

Pyrimidine ribonucleotide biosynthesis, UMP => UDP/UTP,CDP/CTP (module M00052, complete in this genome):
(1) UMP <=> UDP. ATP + UMP <=> ADP + UDP (R00158, EC 2.7.4.22). Catalysed by uridylate kinase: pyrH (AB5L97_07115).
(2) UDP <=> UTP. ATP + UDP <=> ADP + UTP (R00156, EC 2.7.4.6). Catalysed by nucleoside-diphosphate kinase: ndk (AB5L97_10580).
(3) UTP => CTP. ATP + UTP + Ammonia <=> ADP + Orthophosphate + CTP (R00571, EC 6.3.4.2). Catalysed by CTP synthase: AB5L97_07895. Alternatively: ATP + UTP + L-Glutamine + H2O <=> ADP + Orthophosphate + CTP + L-Glutamate (R00573, EC 6.3.4.2). Catalysed by CTP synthase: AB5L97_07895.
(4) CTP <=> CDP. ATP + CDP <=> ADP + CTP (R00570, EC 2.7.4.6). Catalysed by nucleoside-diphosphate kinase: ndk.

NAD biosynthesis, aspartate => quinolinate => NAD (module M00115, complete in this genome):
(1) L-Aspartate => Iminoaspartate. L-Aspartate + Oxygen <=> Iminoaspartate + Hydrogen peroxide (R00481, EC 1.4.3.16). Catalysed by L-aspartate oxidase: AB5L97_11415.
(2) Iminoaspartate => Quinolinate. Quinolinate + 2 H2O + Orthophosphate <=> Iminoaspartate + Glycerone phosphate (R04292, EC 2.5.1.72). Catalysed by quinolinate synthase: nadA (AB5L97_11420).
(3) Quinolinate => Nicotinate D-ribonucleotide. Nicotinate D-ribonucleotide + Diphosphate + CO2 <=> Quinolinate + 5-Phospho-alpha-D-ribose 1-diphosphate (R03348, EC 2.4.2.19). Catalysed by nicotinate-nucleotide pyrophosphorylase (carboxylating): nadC (AB5L97_11410).
(4) Nicotinate D-ribonucleotide => Deamino-NAD+. ATP + Nicotinate D-ribonucleotide <=> Diphosphate + Deamino-NAD+ (R03005, EC 2.7.7.18). Catalysed by nicotinate-nucleotide adenylyltransferase: nadD (AB5L97_10530).
(5) Deamino-NAD+ => NAD+. ATP + Deamino-NAD+ + Ammonia <=> AMP + Diphosphate + NAD+ (R00189, EC 6.3.1.5). Catalysed by NAD+ synthase: nadE (AB5L97_01850).

Pantothenate biosynthesis, valine/L-aspartate => pantothenate (module M00119, complete in this genome):
(1) L-Valine <=> 3-Methyl-2-oxobutanoic acid. L-Valine + 2-Oxoglutarate <=> 3-Methyl-2-oxobutanoic acid + L-Glutamate (R01214, EC 2.6.1.42). Catalysed by branched-chain amino acid aminotransferase: AB5L97_11250.
(2) 3-Methyl-2-oxobutanoic acid => 2-Dehydropantoate. 5,10-Methylenetetrahydrofolate + 3-Methyl-2-oxobutanoic acid + H2O <=> Tetrahydrofolate + 2-Dehydropantoate (R01226, EC 2.1.2.11). Catalysed by 3-methyl-2-oxobutanoate hydroxymethyltransferase: panB (AB5L97_08355).
(3) 2-Dehydropantoate => (R)-Pantoate. (R)-Pantoate + NADP+ <=> 2-Dehydropantoate + NADPH + H+ (R02472, EC 1.1.1.169). Catalysed by 2-dehydropantoate 2-reductase: AB5L97_14485, AB5L97_18220.
(4) New starting compound: L-Aspartate => beta-Alanine. L-Aspartate <=> beta-Alanine + CO2 (R00489, EC 4.1.1.11). Catalysed by aspartate 1-decarboxylase: panD (AB5L97_16980).
(5) (R)-Pantoate + beta-Alanine => Pantothenate. ATP + (R)-Pantoate + beta-Alanine <=> AMP + Diphosphate + Pantothenate (R02473, EC 6.3.2.1). Catalysed by pantoate--beta-alanine ligase: panC (AB5L97_01250).

Coenzyme A biosynthesis, pantothenate => CoA (module M00120, complete in this genome):
(1) Pantothenate => D-4'-Phosphopantothenate. ATP + Pantothenate <=> ADP + D-4'-Phosphopantothenate (R03018, EC 2.7.1.33). Catalysed by type I pantothenate kinase: coaA (AB5L97_13560).
(2) D-4'-Phosphopantothenate => (R)-4'-Phosphopantothenoyl-L-cysteine. CTP + D-4'-Phosphopantothenate + L-Cysteine <=> CMP + Diphosphate + (R)-4'-Phosphopantothenoyl-L-cysteine (R04231, EC 6.3.2.5). Catalysed by phosphopantothenoylcysteine decarboxylase / phosphopantothenate---cysteine ligase: coaBC (AB5L97_09965).
(3) (R)-4'-Phosphopantothenoyl-L-cysteine => Pantetheine 4'-phosphate. (R)-4'-Phosphopantothenoyl-L-cysteine <=> Pantetheine 4'-phosphate + CO2 (R03269, EC 4.1.1.36). Catalysed by phosphopantothenoylcysteine decarboxylase / phosphopantothenate---cysteine ligase: coaBC.
(4) Pantetheine 4'-phosphate => Dephospho-CoA. ATP + Pantetheine 4'-phosphate <=> Diphosphate + Dephospho-CoA (R03035, EC 2.7.7.3). Catalysed by pantetheine-phosphate adenylyltransferase: coaD (AB5L97_11125).
(5) Dephospho-CoA => CoA. ATP + Dephospho-CoA <=> ADP + CoA (R00130, EC 2.7.1.24). Catalysed by dephospho-CoA kinase: coaE (AB5L97_09010).

Adenine ribonucleotide biosynthesis, IMP => ADP,ATP (module M00049, complete in this genome):
(1) IMP => N6-(1,2-Dicarboxyethyl)-AMP. GTP + IMP + L-Aspartate <=> GDP + Orthophosphate + N6-(1,2-Dicarboxyethyl)-AMP (R01135, EC 6.3.4.4). Catalysed by adenylosuccinate synthase: AB5L97_02355.
(2) N6-(1,2-Dicarboxyethyl)-AMP => AMP. N6-(1,2-Dicarboxyethyl)-AMP <=> Fumarate + AMP (R01083, EC 4.3.2.2). Catalysed by adenylosuccinate lyase: purB (AB5L97_17965).
(3) AMP => ADP. ATP + AMP <=> 2 ADP (R00127, EC 2.7.4.3). Catalysed by adenylate kinase: AB5L97_13750.
(4) ADP => ATP. ATP + NDP <=> ADP + Nucleoside triphosphate (R00331, EC 2.7.4.6). Catalysed by nucleoside-diphosphate kinase: ndk.

C1-unit interconversion, prokaryotes (module M00140, complete in this genome):
(1) Tetrahydrofolate => 5,10-Methylenetetrahydrofolate. 5,10-Methylenetetrahydrofolate + Glycine + H2O <=> Tetrahydrofolate + L-Serine (R00945, EC 2.1.2.1). Catalysed by glycine hydroxymethyltransferase: glyA (AB5L97_04330), glyA (AB5L97_04755), glyA (AB5L97_06005).
(2) 5,10-Methylenetetrahydrofolate <=> 5,10-Methenyltetrahydrofolate. 5,10-Methylenetetrahydrofolate + NADP+ <=> 5,10-Methenyltetrahydrofolate + NADPH (R01220, EC 1.5.1.5). Catalysed by methylenetetrahydrofolate dehydrogenase (NADP+) / methenyltetrahydrofolate cyclohydrolase: AB5L97_06010.
(3) 5,10-Methenyltetrahydrofolate <=> 10-Formyltetrahydrofolate. 5,10-Methenyltetrahydrofolate + H2O <=> 10-Formyltetrahydrofolate + H+ (R01655, EC 3.5.4.9). Catalysed by methylenetetrahydrofolate dehydrogenase (NADP+) / methenyltetrahydrofolate cyclohydrolase: AB5L97_06010.
(4) 10-Formyltetrahydrofolate => Tetrahydrofolate. Tetrahydrofolate + Formate + ATP <=> ADP + Orthophosphate + 10-Formyltetrahydrofolate (R00943, EC 6.3.4.3). Catalysed by formate--tetrahydrofolate ligase: AB5L97_13300.

Lipoic acid biosynthesis, plants and bacteria, octanoyl-ACP => dihydrolipoyl-E2/H (module M00881, complete in this genome):
(1) Octanoyl-[acp] => [Lipoyl-carrier protein E2]-N6-octanoyl-L-lysine. Octanoyl-[acp] + Lipoyl-carrier protein E2 <=> [Lipoyl-carrier protein E2]-N6-octanoyl-L-lysine + Acyl-carrier protein (R12427, EC 2.3.1.181). Catalysed by lipoyl(octanoyl) transferase: lipB (AB5L97_08395).
(2) [Lipoyl-carrier protein E2]-N6-octanoyl-L-lysine => Enzyme N6-(dihydrolipoyl)lysine. [Lipoyl-carrier protein E2]-N6-octanoyl-L-lysine + [Fe-S] cluster scaffold protein carrying a [4Fe-4S]2+ cluster + 2 S-Adenosyl-L-methionine + 2 Reduced [2Fe-2S] ferredoxin + 8 H+ <=> Enzyme N6-(dihydrolipoyl)lysine + [Fe-S] cluster scaffold protein + 2 Hydrogen sulfide + 4 Fe2+ + 2 L-Methionine + 2 5'-Deoxyadenosine + 2 Oxidized [2Fe-2S] ferredoxin (R12423, EC 2.8.1.8). Catalysed by lipoyl synthase: lipA (AB5L97_08390).
(3) From the substrate of step 1: Octanoyl-[acp] => [Glycine cleavage system H]-N6-octanoyl-L-lysine. Octanoyl-[acp] + Glycine cleavage system H <=> [Glycine cleavage system H]-N6-octanoyl-L-lysine + Acyl-carrier protein (R12428, EC 2.3.1.181). Catalysed by lipoyl(octanoyl) transferase: lipB.
(4) [Glycine cleavage system H]-N6-octanoyl-L-lysine => Dihydrolipoylprotein. [Glycine cleavage system H]-N6-octanoyl-L-lysine + [Fe-S] cluster scaffold protein carrying a [4Fe-4S]2+ cluster + 2 S-Adenosyl-L-methionine + 2 Reduced [2Fe-2S] ferredoxin + 8 H+ <=> Dihydrolipoylprotein + [Fe-S] cluster scaffold protein + 2 Hydrogen sulfide + 4 Fe2+ + 2 L-Methionine + 2 5'-Deoxyadenosine + 2 Oxidized [2Fe-2S] ferredoxin (R12424, EC 2.8.1.8). Catalysed by lipoyl synthase: lipA.

Heme biosynthesis, plants and bacteria, glutamate => heme (module M00121, partly present):
(1) L-Glutamate => L-Glutamyl-tRNA(Glu). tRNA(Glu) + L-Glutamate + ATP <=> L-Glutamyl-tRNA(Glu) + Diphosphate + AMP (R05578, EC 6.1.1.17). Catalysed by glutamyl-tRNA synthetase: gltX (AB5L97_11240), gluQRS (AB5L97_17285).
(2) L-Glutamyl-tRNA(Glu) => (S)-4-Amino-5-oxopentanoate. Reaction R04109 (AB5L97_12565), as in step 1 of module M00846.
(3) (S)-4-Amino-5-oxopentanoate => 5-Aminolevulinate. Reaction R02272 (hemL), as in step 2 of module M00846.
(4) 5-Aminolevulinate => Porphobilinogen. Reaction R00036 (hemB), as in step 3 of module M00846.
(5) Porphobilinogen => Hydroxymethylbilane. Reaction R00084 (hemC), as in step 4 of module M00846.
(6) Hydroxymethylbilane => Uroporphyrinogen III. Reaction R03165 (AB5L97_06670, AB5L97_12535), as in step 5 of module M00846.
(7) Uroporphyrinogen III => Coproporphyrinogen III. Uroporphyrinogen III <=> Coproporphyrinogen III + 4 CO2 (R03197, EC 4.1.1.37). Catalysed by uroporphyrinogen decarboxylase: hemE (AB5L97_12560).
(8) Coproporphyrinogen III => Protoporphyrinogen IX. Reaction R03220 or R06895. No gene is listed for this step.
(9) Protoporphyrinogen IX => Protoporphyrin. Protoporphyrinogen IX + 3 Oxygen <=> Protoporphyrin + 3 Hydrogen peroxide (R03222, EC 1.3.3.4). Catalysed by protoporphyrinogen/coproporphyrinogen III oxidase: hemG (AB5L97_12555). Alternatively: Protoporphyrinogen IX + 3 Quinone <=> Protoporphyrin + 3 Hydroquinone (R09489, EC 1.3.5.3). Catalysed by menaquinone-dependent protoporphyrinogen oxidase: AB5L97_05320, AB5L97_16590.
(10) Protoporphyrin => Heme. Protoporphyrin + Fe2+ <=> Heme + 2 H+ (R00310, EC 4.98.1.1). Catalysed by protoporphyrin/coproporphyrin ferrochelatase: AB5L97_12545.

Riboflavin biosynthesis, plants and bacteria, GTP => riboflavin/FMN/FAD (module M00125, partly present):
(1) GTP => 2,5-Diamino-6-(5-phospho-D-ribosylamino)pyrimidin-4(3H)-one. GTP + 4 H2O <=> Formate + 2,5-Diamino-6-(5-phospho-D-ribosylamino)pyrimidin-4(3H)-one + 2 Orthophosphate (R00425, EC 3.5.4.25). Catalysed by GTP cyclohydrolase II: ribA (AB5L97_08850), ribA (AB5L97_18040), ribA (AB5L97_19095); 3,4-dihydroxy 2-butanone 4-phosphate synthase / GTP cyclohydrolase II: ribB (AB5L97_07740), ribB (AB5L97_15685).
(2) 2,5-Diamino-6-(5-phospho-D-ribosylamino)pyrimidin-4(3H)-one => 5-Amino-6-(5'-phosphoribosylamino)uracil. 2,5-Diamino-6-(5-phospho-D-ribosylamino)pyrimidin-4(3H)-one + H2O <=> 5-Amino-6-(5'-phosphoribosylamino)uracil + Ammonia (R03459, EC 3.5.4.26). Catalysed by diaminohydroxyphosphoribosylaminopyrimidine deaminase / 5-amino-6-(5-phosphoribosylamino)uracil reductase: ribD (AB5L97_08835).
(3) 5-Amino-6-(5'-phosphoribosylamino)uracil => 5-Amino-6-(5'-phospho-D-ribitylamino)uracil. 5-Amino-6-(5'-phospho-D-ribitylamino)uracil + NADP+ <=> 5-Amino-6-(5'-phosphoribosylamino)uracil + NADPH + H+ (R03458, EC 1.1.1.193). Catalysed by diaminohydroxyphosphoribosylaminopyrimidine deaminase / 5-amino-6-(5-phosphoribosylamino)uracil reductase: ribD.
(4) 5-Amino-6-(5'-phospho-D-ribitylamino)uracil => 5-Amino-6-(1-D-ribitylamino)uracil. Reaction R07280. No gene is listed for this step.
(5) New starting compound: D-Ribulose 5-phosphate => L-3,4-Dihydroxybutan-2-one 4-phosphate. D-Ribulose 5-phosphate <=> L-3,4-Dihydroxybutan-2-one 4-phosphate + Formate (R07281, EC 4.1.99.12). Catalysed by 3,4-dihydroxy 2-butanone 4-phosphate synthase: ribB (AB5L97_08845); 3,4-dihydroxy 2-butanone 4-phosphate synthase / GTP cyclohydrolase II: ribB.
(6) 5-Amino-6-(1-D-ribitylamino)uracil + L-3,4-Dihydroxybutan-2-one 4-phosphate => 6,7-Dimethyl-8-(D-ribityl)lumazine. 5-Amino-6-(1-D-ribitylamino)uracil + L-3,4-Dihydroxybutan-2-one 4-phosphate <=> 6,7-Dimethyl-8-(D-ribityl)lumazine + 2 H2O + Orthophosphate (R04457, EC 2.5.1.78). Catalysed by 6,7-dimethyl-8-ribityllumazine synthase: ribH (AB5L97_08855).
(7) 6,7-Dimethyl-8-(D-ribityl)lumazine => Riboflavin. 2 6,7-Dimethyl-8-(D-ribityl)lumazine <=> Riboflavin + 5-Amino-6-(1-D-ribitylamino)uracil (R00066, EC 2.5.1.9). Catalysed by riboflavin synthase: AB5L97_08840.
(8) Riboflavin => FMN. ATP + Riboflavin <=> ADP + FMN (R00549, EC 2.7.1.26). Catalysed by riboflavin kinase / FMN adenylyltransferase: AB5L97_07360.
(9) FMN => FAD. ATP + FMN <=> Diphosphate + FAD (R00161, EC 2.7.7.2). Catalysed by riboflavin kinase / FMN adenylyltransferase: AB5L97_07360.

Heme biosynthesis, bacteria, glutamyl-tRNA => coproporphyrin III => heme (module M00926, partly present):
(1) L-Glutamyl-tRNA(Glu) => (S)-4-Amino-5-oxopentanoate. Reaction R04109 (AB5L97_12565), as in step 1 of module M00846.
(2) (S)-4-Amino-5-oxopentanoate => 5-Aminolevulinate. Reaction R02272 (hemL), as in step 2 of module M00846.
(3) 5-Aminolevulinate => Porphobilinogen. Reaction R00036 (hemB), as in step 3 of module M00846.
(4) Porphobilinogen => Hydroxymethylbilane. Reaction R00084 (hemC), as in step 4 of module M00846.
(5) Hydroxymethylbilane => Uroporphyrinogen III. Reaction R03165 (AB5L97_06670, AB5L97_12535), as in step 5 of module M00846.
(6) Uroporphyrinogen III => Coproporphyrinogen III. Reaction R03197 (hemE), as in step 7 of module M00121.
(7) Coproporphyrinogen III => Coproporphyrin III. Coproporphyrinogen III + 3 Oxygen <=> Coproporphyrin III + 3 Hydrogen peroxide (R04178, EC 1.3.3.15). Catalysed by protoporphyrinogen/coproporphyrinogen III oxidase: hemG.
(8) Coproporphyrin III => Fe-coproporphyrin III. Fe-coproporphyrin III + 2 H+ <=> Coproporphyrin III + Fe2+ (R11329, EC 4.99.1.9). Catalysed by protoporphyrin/coproporphyrin ferrochelatase: AB5L97_12545.
(9) Fe-coproporphyrin III => Heme. Reaction R11522. No gene is listed for this step.

De novo pyrimidine biosynthesis, glutamine (+ PRPP) => UMP (module M00051, partly present):
(1) L-Glutamine => Carbamoyl phosphate. 2 ATP + L-Glutamine + HCO3- + H2O <=> 2 ADP + Orthophosphate + L-Glutamate + Carbamoyl phosphate (R00575, EC 6.3.5.5). Catalysed by carbamoyl-phosphate synthase large subunit: carB (AB5L97_09990); carbamoyl-phosphate synthase small subunit: carA (AB5L97_09995).
(2) Carbamoyl phosphate => N-Carbamoyl-L-aspartate. Carbamoyl phosphate + L-Aspartate <=> Orthophosphate + N-Carbamoyl-L-aspartate (R01397, EC 2.1.3.2). Catalysed by aspartate carbamoyltransferase catalytic subunit: AB5L97_10010.
(3) N-Carbamoyl-L-aspartate => (S)-Dihydroorotate. (S)-Dihydroorotate + H2O <=> N-Carbamoyl-L-aspartate (R01993, EC 3.5.2.3). Catalysed by dihydroorotase: AB5L97_10005.
(4) (S)-Dihydroorotate => Orotate. (S)-Dihydroorotate + Quinone <=> Orotate + Hydroquinone (R01868, EC 1.3.5.2). Catalysed by dihydroorotate dehydrogenase: AB5L97_09785.
(5) Orotate + 5-Phospho-alpha-D-ribose 1-diphosphate => Orotidine 5'-phosphate. Orotidine 5'-phosphate + Diphosphate <=> Orotate + 5-Phospho-alpha-D-ribose 1-diphosphate (R01870, EC 2.4.2.10). Catalysed by orotate phosphoribosyltransferase: pyrE (AB5L97_02000).
(6) Orotidine 5'-phosphate => UMP. Orotidine 5'-phosphate <=> UMP + CO2 (R00965, EC 4.1.1.23). Catalysed by orotidine-5'-phosphate decarboxylase: pyrF (AB5L97_09985).

Menaquinone biosynthesis, chorismate (+ polyprenyl-PP) => menaquinol (module M00116, partly present):
(1) Chorismate <=> Isochorismate. Reaction R01717. No gene is listed for this step.
(2) Isochorismate => 2-Succinyl-5-enolpyruvyl-6-hydroxy-3-cyclohexene-1-carboxylate. Isochorismate + 2-Oxoglutarate <=> 2-Succinyl-5-enolpyruvyl-6-hydroxy-3-cyclohexene-1-carboxylate + CO2 (R08165, EC 2.2.1.9). Catalysed by 2-succinyl-5-enolpyruvyl-6-hydroxy-3-cyclohexene-1-carboxylate synthase: menD (AB5L97_14675).
(3) 2-Succinyl-5-enolpyruvyl-6-hydroxy-3-cyclohexene-1-carboxylate => (1R,6R)-6-Hydroxy-2-succinylcyclohexa-2,4-diene-1-carboxylate. Reaction R08166. No gene is listed for this step.
(4) (1R,6R)-6-Hydroxy-2-succinylcyclohexa-2,4-diene-1-carboxylate => 2-Succinylbenzoate. 2-Succinylbenzoate + H2O <=> (1R,6R)-6-Hydroxy-2-succinylcyclohexa-2,4-diene-1-carboxylate (R04031, EC 4.2.1.113). Catalysed by o-succinylbenzoate synthase: AB5L97_14685.
(5) 2-Succinylbenzoate => 2-Succinylbenzoyl-CoA. ATP + 2-Succinylbenzoate + CoA <=> AMP + Diphosphate + 2-Succinylbenzoyl-CoA (R04030, EC 6.2.1.26). Catalysed by o-succinylbenzoate---CoA ligase: AB5L97_15045.
(6) 2-Succinylbenzoyl-CoA => 1,4-Dihydroxy-2-naphthoyl-CoA. 2-Succinylbenzoyl-CoA <=> 1,4-Dihydroxy-2-naphthoyl-CoA + H2O (R07263, EC 4.1.3.36). Catalysed by naphthoate synthase: AB5L97_01100, AB5L97_15040.
(7) 1,4-Dihydroxy-2-naphthoyl-CoA => 1,4-Dihydroxy-2-naphthoate. Reaction R07262. No gene is listed for this step.
(8) 1,4-Dihydroxy-2-naphthoate + all-trans-Polyprenyl diphosphate => Demethylmenaquinol. all-trans-Polyprenyl diphosphate + 1,4-Dihydroxy-2-naphthoate <=> Demethylmenaquinol + Diphosphate + CO2 (R10757, EC 2.5.1.74). Catalysed by 1,4-dihydroxy-2-naphthoate polyprenyltransferase: AB5L97_15050.
(9) Demethylmenaquinol => Menaquinol. Demethylmenaquinol + S-Adenosyl-L-methionine <=> Menaquinol + S-Adenosyl-L-homocysteine (R09736, EC 2.1.1.163). Catalysed by demethylmenaquinone methyltransferase / 2-methoxy-6-polyprenyl-1,4-benzoquinol methylase: AB5L97_14650.

Pimeloyl-ACP biosynthesis, BioC-BioH pathway, malonyl-ACP => pimeloyl-ACP (module M00572, partly present):
(1) Malonyl-[acyl-carrier protein] => Malonyl-[acp] methyl ester. Reaction R09543. No gene is listed for this step.
(2) Malonyl-[acp] methyl ester => 3-Ketoglutaryl-[acp] methyl ester. Malonyl-[acp] methyl ester + Malonyl-[acyl-carrier protein] <=> 3-Ketoglutaryl-[acp] methyl ester + CO2 + Acyl-carrier protein (R10115, EC 2.3.1.179). Catalysed by 3-oxoacyl-[acyl-carrier-protein] synthase II: AB5L97_07780, fabF (AB5L97_10860), AB5L97_17845.
(3) 3-Ketoglutaryl-[acp] methyl ester => 3-Hydroxyglutaryl-[acp] methyl ester. 3-Ketoglutaryl-[acp] methyl ester + NADPH + H+ <=> 3-Hydroxyglutaryl-[acp] methyl ester + NADP+ (R10116, EC 1.1.1.100). Catalysed by 3-oxoacyl-[acyl-carrier protein] reductase: AB5L97_00110, AB5L97_07750, AB5L97_09270, AB5L97_09395.
(4) 3-Hydroxyglutaryl-[acp] methyl ester => Enoylglutaryl-[acp] methyl ester. 3-Hydroxyglutaryl-[acp] methyl ester <=> Enoylglutaryl-[acp] methyl ester + H2O (R10117, EC 4.2.1.59). Catalysed by 3-hydroxyacyl-[acyl-carrier-protein] dehydratase: fabZ (AB5L97_07770).
(5) Enoylglutaryl-[acp] methyl ester => Glutaryl-[acp] methyl ester. Reaction R10118. No gene is listed for this step.
(6) Glutaryl-[acp] methyl ester => 3-Ketopimeloyl-[acp] methyl ester. Glutaryl-[acp] methyl ester + Malonyl-[acyl-carrier protein] <=> 3-Ketopimeloyl-[acp] methyl ester + CO2 + Acyl-carrier protein (R10119, EC 2.3.1.179). Catalysed by 3-oxoacyl-[acyl-carrier-protein] synthase II: AB5L97_07780, fabF, AB5L97_17845.
(7) 3-Ketopimeloyl-[acp] methyl ester => 3-Hydroxypimeloyl-[acp] methyl ester. 3-Ketopimeloyl-[acp] methyl ester + NADPH + H+ <=> 3-Hydroxypimeloyl-[acp] methyl ester + NADP+ (R10120, EC 1.1.1.100). Catalysed by 3-oxoacyl-[acyl-carrier protein] reductase: AB5L97_00110, AB5L97_07750, AB5L97_09270, AB5L97_09395.
(8) 3-Hydroxypimeloyl-[acp] methyl ester => Enoylpimeloyl-[acp] methyl ester. 3-Hydroxypimeloyl-[acp] methyl ester <=> Enoylpimeloyl-[acp] methyl ester + H2O (R10121, EC 4.2.1.59). Catalysed by 3-hydroxyacyl-[acyl-carrier-protein] dehydratase: fabZ.
(9) Enoylpimeloyl-[acp] methyl ester => Pimeloyl-[acyl-carrier protein] methyl ester. Reaction R10122. No gene is listed for this step.
(10) Pimeloyl-[acyl-carrier protein] methyl ester => Pimeloyl-[acyl-carrier protein]. Reaction R09725. No gene is listed for this step.

Thiamine biosynthesis, prokaryotes, AIR (+ DXP/glycine) => TMP/TPP (module M00895, partly present):
(1) Sulfur-carrier protein => Adenylyl-[sulfur-carrier protein]. Reaction R07459. No gene is listed for this step.
(2) Adenylyl-[sulfur-carrier protein] => Thiocarboxy-[sulfur-carrier protein]. Reaction R07461. No gene is listed for this step.
(3) New starting compound: Glycine => Iminoglycine. Glycine + Oxygen <=> Iminoglycine + Hydrogen peroxide (R07463, EC 1.4.3.19). Catalysed by glycine oxidase: thiO (AB5L97_12610).
(4) 1-Deoxy-D-xylulose 5-phosphate + Iminoglycine + Thiocarboxy-[sulfur-carrier protein] => 2-[(2R,5Z)-2-Carboxy-4-methylthiazol-5(2H)-ylidene]ethyl phosphate. 1-Deoxy-D-xylulose 5-phosphate + Iminoglycine + Thiocarboxy-[sulfur-carrier protein] <=> 2-[(2R,5Z)-2-Carboxy-4-methylthiazol-5(2H)-ylidene]ethyl phosphate + Sulfur-carrier protein + 2 H2O (R10247, EC 2.8.1.10). Catalysed by thiazole synthase: AB5L97_12600.
(5) 2-[(2R,5Z)-2-Carboxy-4-methylthiazol-5(2H)-ylidene]ethyl phosphate => 2-(2-Carboxy-4-methylthiazol-5-yl)ethyl phosphate. Reaction R09977. No gene is listed for this step.
(6) New starting compound: Aminoimidazole ribotide => 4-Amino-2-methyl-5-(phosphooxymethyl)pyrimidine. Aminoimidazole ribotide + S-Adenosyl-L-methionine <=> 4-Amino-2-methyl-5-(phosphooxymethyl)pyrimidine + 5'-Deoxyadenosine + L-Methionine + Formate + CO (R03472, EC 4.1.99.17). Catalysed by phosphomethylpyrimidine synthase: thiC (AB5L97_11030).
(7) 4-Amino-2-methyl-5-(phosphooxymethyl)pyrimidine => 4-Amino-5-hydroxymethyl-2-methylpyrimidine diphosphate. ATP + 4-Amino-2-methyl-5-(phosphooxymethyl)pyrimidine <=> ADP + 4-Amino-5-hydroxymethyl-2-methylpyrimidine diphosphate (R04509, EC 2.7.4.7). Catalysed by hydroxymethylpyrimidine/phosphomethylpyrimidine kinase: thiD (AB5L97_10565).
(8) 4-Amino-5-hydroxymethyl-2-methylpyrimidine diphosphate + 2-(2-Carboxy-4-methylthiazol-5-yl)ethyl phosphate => Thiamin monophosphate. 4-Amino-5-hydroxymethyl-2-methylpyrimidine diphosphate + 2-(2-Carboxy-4-methylthiazol-5-yl)ethyl phosphate <=> Thiamin monophosphate + Diphosphate + CO2 (R10712, EC 2.5.1.3). Catalysed by thiamine-phosphate pyrophosphorylase: thiE (AB5L97_12615).
(9) Thiamin monophosphate => Thiamin diphosphate. ATP + Thiamin monophosphate <=> ADP + Thiamin diphosphate (R00617, EC 2.7.4.16). Catalysed by thiamine-monophosphate kinase: AB5L97_11170.

NAD biosynthesis, tryptophan => quinolinate => NAD (module M00912, partly present):
(1) L-Tryptophan => L-Formylkynurenine. L-Tryptophan + Oxygen <=> L-Formylkynurenine (R00678, EC 1.13.11.11). Catalysed by tryptophan 2,3-dioxygenase: kynA (AB5L97_00740).
(2) L-Formylkynurenine => L-Kynurenine. Reaction R01959. No gene is listed for this step.
(3) L-Kynurenine => 3-Hydroxy-L-kynurenine. Reaction R01960. No gene is listed for this step.
(4) 3-Hydroxy-L-kynurenine => 3-Hydroxyanthranilate. 3-Hydroxy-L-kynurenine + H2O <=> 3-Hydroxyanthranilate + L-Alanine (R02668, EC 3.7.1.3). Catalysed by kynureninase: AB5L97_00745.
(5) 3-Hydroxyanthranilate => 2-Amino-3-carboxymuconate semialdehyde. Reaction R02665. No gene is listed for this step.
(6) 2-Amino-3-carboxymuconate semialdehyde => Quinolinate. Quinolinate + H2O <=> 2-Amino-3-carboxymuconate semialdehyde (R04293). Non-enzymatic.
(7) Quinolinate => Nicotinate D-ribonucleotide. Reaction R03348 (nadC), as in step 3 of module M00115.
(8) Nicotinate D-ribonucleotide => Deamino-NAD+. Reaction R03005 (nadD), as in step 4 of module M00115.
(9) Deamino-NAD+ => NAD+. Reaction R00189 (nadE), as in step 5 of module M00115.

Molybdenum cofactor biosynthesis, GTP => molybdenum cofactor (module M00880, partly present):
(1) GTP => (8S)-3',8-Cyclo-7,8-dihydroguanosine 5'-triphosphate. GTP + S-Adenosyl-L-methionine + Reduced acceptor <=> (8S)-3',8-Cyclo-7,8-dihydroguanosine 5'-triphosphate + 5'-Deoxyadenosine + L-Methionine + Acceptor (R09394, EC 4.1.99.22). Catalysed by GTP 3',8-cyclase: moaA (AB5L97_07405).
(2) (8S)-3',8-Cyclo-7,8-dihydroguanosine 5'-triphosphate => Precursor Z. (8S)-3',8-Cyclo-7,8-dihydroguanosine 5'-triphosphate + H2O <=> Precursor Z + Diphosphate (R11372, EC 4.6.1.17). Catalysed by cyclic pyranopterin monophosphate synthase: moaC (AB5L97_07420).
(3) Precursor Z => Molybdopterin. Precursor Z + 2 Thiocarboxy-[sulfur-carrier protein] <=> Molybdopterin + 2 Sulfur-carrier protein (R09395, EC 2.8.1.12). Catalysed by molybdopterin synthase catalytic subunit: AB5L97_07430.
(4) Molybdopterin => Adenylated molybdopterin. Reaction R09726. No gene is listed for this step.
(5) Adenylated molybdopterin => Molybdoenzyme molybdenum cofactor. Adenylated molybdopterin + Molybdate <=> Molybdoenzyme molybdenum cofactor + AMP + H2O (R09735, EC 2.10.1.1). Catalysed by molybdopterin molybdotransferase: AB5L97_04490, glp (AB5L97_07415).

Further reactions:
2-Methoxy-6-all-trans-polyprenyl-1,4-benzoquinol => 5-Methoxy-2-methyl-3-(all-trans-polyprenyl)benzene-1,4-diol. S-Adenosyl-L-methionine + 2-Methoxy-6-all-trans-polyprenyl-1,4-benzoquinol <=> S-Adenosyl-L-homocysteine + 5-Methoxy-2-methyl-3-(all-trans-polyprenyl)benzene-1,4-diol (R09737, EC 2.1.1.201). Catalysed by demethylmenaquinone methyltransferase / 2-methoxy-6-polyprenyl-1,4-benzoquinol methylase: AB5L97_14650.
D-Fructose 6-phosphate => D-Mannose 6-phosphate. D-Mannose 6-phosphate <=> D-Fructose 6-phosphate (R00772, EC 5.3.1.8). Catalysed by mannose-6-phosphate isomerase: manA (AB5L97_06330).
D-Glucose 1-phosphate => UDP-glucose. UTP + D-Glucose 1-phosphate <=> Diphosphate + UDP-glucose (R00289, EC 2.7.7.9). Catalysed by UTP--glucose-1-phosphate uridylyltransferase: galU (AB5L97_12125), galU (AB5L97_13130).
UDP-glucose => UDP-glucuronate. UDP-glucose + H2O + 2 NAD+ <=> UDP-glucuronate + 2 NADH + 2 H+ (R00286, EC 1.1.1.22). Catalysed by UDPglucose 6-dehydrogenase: AB5L97_05820.
beta-D-Glucuronoside => D-Glucuronate. H2O + beta-D-Glucuronoside <=> D-Glucuronate + Alcohol (R01478, EC 3.2.1.31). Catalysed by beta-glucuronidase: uidA (AB5L97_01980).
2-Oxo-3-hydroxy-4-phosphobutanoate <=> O-Phospho-4-hydroxy-L-threonine. O-Phospho-4-hydroxy-L-threonine + 2-Oxoglutarate <=> 2-Oxo-3-hydroxy-4-phosphobutanoate + L-Glutamate (R05085, EC 2.6.1.52). Catalysed by phosphoserine aminotransferase: serC (AB5L97_04455).
Thiamin monophosphate => Thiamine. Thiamin monophosphate + H2O <=> Thiamine + Orthophosphate (R02135, EC 3.1.3.1). Catalysed by alkaline phosphatase: AB5L97_19115.
3-Aminopropanal => beta-Alanine. 3-Aminopropanal + NAD+ + H2O <=> beta-Alanine + NADH + H+ (R00904, EC 1.2.1.3). Catalysed by aldehyde dehydrogenase (NAD+): AB5L97_18405.
D-Ribose 5-phosphate + D-Glyceraldehyde 3-phosphate + L-Glutamine => Pyridoxal phosphate. D-Ribose 5-phosphate + D-Glyceraldehyde 3-phosphate + L-Glutamine <=> Pyridoxal phosphate + L-Glutamate + 3 H2O + Orthophosphate (R10089, EC 4.3.3.6). Catalysed by pyridoxal 5'-phosphate synthase pdxS subunit: pdxS (AB5L97_10220); pyridoxal 5'-phosphate synthase pdxT subunit: pdxT (AB5L97_10165).
Chorismate => 4-Amino-4-deoxychorismate. Chorismate + L-Glutamine <=> 4-Amino-4-deoxychorismate + L-Glutamate (R01716, EC 2.6.1.85). Catalysed by para-aminobenzoate synthetase component II: AB5L97_00660; para-aminobenzoate synthetase: AB5L97_16040.
4-Amino-4-deoxychorismate => 4-Aminobenzoate. 4-Amino-4-deoxychorismate <=> 4-Aminobenzoate + Pyruvate (R05553, EC 4.1.3.38). Catalysed by 4-amino-4-deoxychorismate lyase: AB5L97_16050.
Phylloquinone => Phylloquinol. Phylloquinone + NADH + H+ <=> Phylloquinol + NAD+ (R03816, EC 1.6.5.2). Catalysed by NAD(P)H dehydrogenase (quinone): AB5L97_16390.
Heme => Heme O. Heme + H2O + trans,trans-Farnesyl diphosphate <=> Heme O + Diphosphate (R07411, EC 2.5.1.141). Catalysed by heme o synthase: AB5L97_09155.
GTP => 7,8-Dihydroneopterin 3'-triphosphate. GTP + H2O <=> 7,8-Dihydroneopterin 3'-triphosphate + Formate (R00424, EC 3.5.4.16). Catalysed by GTP cyclohydrolase IA: folE.
4-Methyl-5-(2-phosphooxyethyl)thiazole + 4-Amino-5-hydroxymethyl-2-methylpyrimidine diphosphate => Thiamin monophosphate. 4-Amino-5-hydroxymethyl-2-methylpyrimidine diphosphate + 4-Methyl-5-(2-phosphooxyethyl)thiazole <=> Diphosphate + Thiamin monophosphate (R03223, EC 2.5.1.3). Catalysed by thiamine-phosphate pyrophosphorylase: thiE.
Menaquinone => Menaquinol. Menaquinone + H+ + NADH <=> Menaquinol + NAD+ (R02964, EC 1.6.5.2). Catalysed by NAD(P)H dehydrogenase (quinone): AB5L97_16390.
NAD+ => NADP+. ATP + NAD+ <=> ADP + NADP+ (R00104, EC 2.7.1.23). Catalysed by NAD+ kinase: AB5L97_07885.
Dihydrofolate <=> Folate. Dihydrofolate + NAD+ <=> Folate + NADH + H+ (R02235, EC 1.5.1.3). Catalysed by dihydrofolate reductase: AB5L97_14100.
Folate => Tetrahydrofolate. Tetrahydrofolate + 2 NAD+ <=> Folate + 2 NADH + 2 H+ (R00937, EC 1.5.1.3). Catalysed by dihydrofolate reductase: AB5L97_14100.
Tetrahydrofolate <=> THF-L-glutamate. ATP + Tetrahydrofolate + L-Glutamate <=> ADP + Orthophosphate + THF-L-glutamate (R00942, EC 6.3.2.17). Catalysed by dihydrofolate synthase / folylpolyglutamate synthase: AB5L97_10590.
Folate => Tetrahydrofolate. Tetrahydrofolate + 2 NADP+ <=> Folate + 2 NADPH + 2 H+ (R00940, EC 1.5.1.3). Catalysed by dihydrofolate reductase: AB5L97_14100.
Dihydrofolate <=> Folate. Dihydrofolate + NADP+ <=> Folate + NADPH + H+ (R02236, EC 1.5.1.3). Catalysed by dihydrofolate reductase: AB5L97_14100.
4-Amino-5-hydroxymethyl-2-methylpyrimidine => 4-Amino-2-methyl-5-(phosphooxymethyl)pyrimidine. ATP + 4-Amino-5-hydroxymethyl-2-methylpyrimidine <=> ADP + 4-Amino-2-methyl-5-(phosphooxymethyl)pyrimidine (R03471, EC 2.7.1.49). Catalysed by hydroxymethylpyrimidine/phosphomethylpyrimidine kinase: thiD.
Enzyme N6-(dihydrolipoyl)lysine <=> Enzyme N6-(lipoyl)lysine. Enzyme N6-(dihydrolipoyl)lysine + NAD+ <=> Enzyme N6-(lipoyl)lysine + NADH + H+ (R07618, EC 1.8.1.4). Catalysed by dihydrolipoyl dehydrogenase: lpdA (AB5L97_08425).
L-Methionine => S-Adenosyl-L-methionine. Orthophosphate + Diphosphate + S-Adenosyl-L-methionine <=> ATP + L-Methionine + H2O (R00177, EC 2.5.1.6). Catalysed by S-adenosylmethionine synthetase: metK (AB5L97_09960).
Nicotinamide => Nicotinate. Nicotinamide + H2O <=> Nicotinate + Ammonia (R01268, EC 3.5.1.19). Catalysed by nicotinamidase/pyrazinamidase: AB5L97_11625.
Nicotinate => Nicotinate D-ribonucleotide. Nicotinate D-ribonucleotide + Diphosphate + ADP + Orthophosphate <=> Nicotinate + 5-Phospho-alpha-D-ribose 1-diphosphate + ATP + H2O + H+ (R01724, EC 6.3.4.21). Catalysed by nicotinate phosphoribosyltransferase: AB5L97_11620.
L-Cysteine => [Enzyme]-S-sulfanylcysteine. [Enzyme]-cysteine + L-Cysteine <=> [Enzyme]-S-sulfanylcysteine + L-Alanine (R07460, EC 2.8.1.7). Catalysed by cysteine desulfurase: AB5L97_11405, AB5L97_12370.
Octanoic acid => [Lipoyl-carrier protein E2]-N6-octanoyl-L-lysine. ATP + Octanoic acid + Lipoyl-carrier protein E2 <=> [Lipoyl-carrier protein E2]-N6-octanoyl-L-lysine + AMP + Diphosphate (R12429, EC 6.3.1.20). Catalysed by lipoate---protein ligase: AB5L97_09330.
7,8-Dihydrobiopterin => Tetrahydrobiopterin. Tetrahydrobiopterin + NADP+ <=> 7,8-Dihydrobiopterin + NADPH + H+ (R11765, EC 1.5.1.3). Catalysed by dihydrofolate reductase: AB5L97_14100.
THF-polyglutamate <=> THF-polyglutamate. ATP + THF-polyglutamate(n) + L-Glutamate <=> ADP + Orthophosphate + THF-polyglutamate(n+1) (R04241, EC 6.3.2.17). Catalysed by dihydrofolate synthase / folylpolyglutamate synthase: AB5L97_10590.

Modules complete in this genome:
Tetrahydrofolate biosynthesis, GTP => THF (M00126)
Adenine ribonucleotide biosynthesis, IMP => ADP,ATP (M00049)
Pyrimidine ribonucleotide biosynthesis, UMP => UDP/UTP,CDP/CTP (M00052)
C1-unit interconversion, prokaryotes (M00140)
NAD biosynthesis, aspartate => quinolinate => NAD (M00115)
Pantothenate biosynthesis, valine/L-aspartate => pantothenate (M00119)
Coenzyme A biosynthesis, pantothenate => CoA (M00120)
Siroheme biosynthesis, glutamyl-tRNA => siroheme (M00846)
Lipoic acid biosynthesis, plants and bacteria, octanoyl-ACP => dihydrolipoyl-E2/H (M00881)
Pyridoxal phosphate biosynthesis, R5P + glyceraldehyde-3P + glutamine => pyridoxal-P (M00916)
